One subsystem of AGORA2 Streptococcus salivarius SK126, a genome-scale metabolic model of Streptococcus salivarius SK126, version 2.01: 14 reactions and 16 genes.

reaction | equation | compartment | EC | gene rule | PMID
NAD Kinase | ATP + NAD+ -> ADP + H+ + NADP+ | cytosol | 2.7.1.23 | STRSA0001_RS02985 | -
NAD kinase (dTTP) | dTTP + NAD+ -> dTDP + H+ + NADP+ | cytosol | 2.7.1.23 | STRSA0001_RS02985 | -
nicotinamide-nucleotide adenylyltransferase | ATP + H+ + NMN -> NAD+ + Diphosphate | cytosol | 2.7.7.1, 2.7.7.18 | STRSA0001_RS07305 or STRSA0001_RS03815 | -
NMN phosphatase | ADP + H+ + NMN -> ATP + N-Ribosylnicotinamide | cytosol | 3.1.3.2 | STRSA0001_RS07305 or STRSA0001_RS05235 | -
Purine-Nucleoside Phosphorylase | phosphate + N-Ribosylnicotinamide <-> H+ + Nicotinamide + alpha-D-Ribose 1-phosphate | cytosol | 2.4.2.-, 2.4.2.1 | (STRSA0001_RS04865 or STRSA0001_RS04885) or STRSA0001_RS04865 or (WP_002884861.1 or WP_002884979.1) | -
nicotinamidase | H2O + Nicotinamide -> Nicotinate + Ammonium | cytosol | 3.5.1.19 | STRSA0001_RS03885 | -
NAPRTase | H+ + Nicotinate + 5-Phospho-alpha-D-ribose 1-diphosphate -> Nicotinate D-ribonucleotide + Diphosphate | cytosol | 2.4.2.11 | STRSA0001_RS00510 or WP_002883683.1 | -
Nicotinate-Nucleotide Adenylyltransferase | ATP + H+ + Nicotinate D-ribonucleotide -> Deamino-NAD+ + Diphosphate | cytosol | 2.7.7.1, 2.7.7.18 | 596322.3.709.peg | -
NAD synthase (nh3) | ATP + Deamino-NAD+ + Ammonium -> AMP + H+ + NAD+ + Diphosphate | cytosol | 6.3.1.5, 6.3.5.1 | 596322.3.98.peg | -
NAD Synthase (Glutamine-Hydrolysing) | ATP + Deamino-NAD+ + L-glutamine + H2O -> AMP + L-glutamate + H+ + NAD+ + Diphosphate | cytosol | 6.3.5.1 | WP_004181936.1 | -
Nicotinate-nucleotide dimethylbenzimidazole phosphoribosyltransferase | 5,6-Dimethylbenzimidazole + Nicotinate D-ribonucleotide -> N1-(5-Phospho-alpha-D-ribosyl)-5,6-dimethylbenzimidazole + H+ + Nicotinate | cytosol | 2.4.2.21 | - | -
nucleotide phosphatase | H+ + Nicotinate + alpha-D-Ribose 1-phosphate <-> Nicotinate D-ribonucleoside + phosphate | cytosol | 2.4.2.1 | (STRSA0001_RS04885 or STRSA0001_RS04865) or (WP_002884979.1 or WP_002884861.1) | -
Nicotinate D-Ribonucleotide Phosphohydrolase | H2O + Nicotinate D-ribonucleotide -> Nicotinate D-ribonucleoside + phosphate | cytosol | 3.1.3.-, 3.1.3.5 | STRSA0001_RS05295 | -
NADH peroxidase | Hydrogen peroxide + H+ + NADH -> 2 H2O + NAD+ | cytosol | - | STRSA0001_RS05595 or STRSA0001_RS05595 | -

Subsystem: NAD metabolism